A KEGG organism pathway
Organism: Bartonella sp. Raccoon60 (Prokaryotes > Bacteria > Alphaproteobacteria > Bartonella)
Genes are placed on KEGG's reference pathway by orthology. The organism may not use every step.

Genes
  Bra60_006070: transcription-repair coupling factor [K03723; EC 5.6.2.4]
  Bra60_007180: Excinuclease ABC subunit A [K03701]
  Bra60_010010: Excinuclease ABC subunit B [K03702]
  Bra60_007850: Excinuclease ABC subunit C [K03703]
  Bra60_003120: ATP-dependent DNA helicase, Rep family [K03657; EC 5.6.2.4]
  Bra60_013530: DNA polymerase I [K02335; EC 2.7.7.7]
  Bra60_003040: DNA ligase (NAD+) [K01972; EC 6.5.1.2]

Name of this pathway: Nucleotide excision repair - Bartonella sp. Raccoon60
KEGG pathway barr03420
Class: Genetic Information Processing > Replication and repair

Nucleotide excision repair (NER) is a mechanism to recognize and repair bulky DNA damage caused by compounds, environmental carcinogens, and exposure to UV-light. In humans hereditary defects in the NER pathway are linked to at least three diseases: xeroderma pigmentosum (XP), Cockayne syndrome (CS), and trichothiodystrophy (TTD). The repair of damaged DNA involves at least 30 polypeptides within two different sub-pathways of NER known as transcription-coupled repair (TCR-NER) and global genome repair (GGR-NER). TCR refers to the expedited repair of lesions located in the actively transcribed strand of genes by RNA polymerase II (RNAP II). In GGR-NER the first step of damage recognition involves XPC-hHR23B complex together with XPE complex (in prokaryotes, uvrAB complex). The following steps of GGR-NER and TCR-NER are similar.
